AGORA 1.03 Lactobacillus amylolyticus DSM 11664, a genome-scale metabolic model of Lactobacillus amylolyticus DSM 11664: subsystems with one or two reactions

Benzoate degradation
1. 4-oxalocrotonate tautomerase
   2-Hydroxymuconate ⇌ 4-Oxalocrotonate  (cytosol)
   Genes: 585524.3.peg.375
2. 4-carboxymuconolactone decarboxylase, EC 4.1.1.44
   2-Carboxy-2,5-dihydro-5-oxofuran-2-acetate + proton → 5-Oxo-4,5-dihydrofuran-2-acetate + carbon dioxide  (cytosol)
   Genes: 585524.3.peg.571 and 585524.3.peg.572

Tropane, piperidine and pyridine alkaloid biosynthesis
1. 2-Aminoadipate 6-semialdehyde, EC 1.2.1.31, 1.4.1.18
   L-allysine → Water + proton + 1-piperideine-6-carboxylate  (cytosol)

Pentose and glucuronate interconversions
1. L-arabinitol:NADP oxidoreductase
   L-arabinitol + Nicotinamide adenine dinucleotide phosphate ⇌ L-arabinose + proton + Nicotinamide adenine dinucleotide phosphate - reduced  (cytosol)
   Genes: 585524.3.peg.116
2. L-ribulose-5-phosphate 3-epimerase
   L-Ribulose 5-phosphate ⇌ L-Xylulose 5-phosphate  (cytosol)
   Genes: 585524.3.peg.351

Tryptophan metabolism
1. Acetyl Coenzyme A C-Acetyltransferase, EC 2.3.1.9
   2 Acetyl-CoA ⇌ Acetoacetyl-CoA + Coenzyme A  (cytosol)
   Genes: 585524.3.peg.1501 or 585524.3.peg.1501

Glutathione metabolism
1. Alanyl Aminopeptidase (Cys-Gly), EC 3.4.11.1, 3.4.11.2, 3.4.11.23
   L-cysteinylglycine + Water → L-cysteine + Glycine  (cytosol)
   Genes: 585524.3.peg.1504 and 585524.3.peg.370

Biotin metabolism
1. biotin-[acetyl-CoA-carboxylase] ligase, irreversible
   Biotinyl-5-AMP + Diphosphate → ATP + Biotin + proton  (cytosol)
   Genes: 585524.3.peg.211
2. biotin-carboxyl-carrier-protein:carbon-dioxide ligase (ADP-forming)
   Holocarboxylase (biotin covalent bound to Lys residue of apoC) + ATP + Bicarbonate → ADP + Carboxybiotin-carboxyl-carrier protein + proton + hydrogenphosphate  (cytosol)
   Genes: 585524.3.peg.205 and 585524.3.peg.207 and 585524.3.peg.211

Nitrogen metabolism
1. carbamate hydro-lyase
   Carbamate + 2 proton ⇌ carbon dioxide + Ammonium  (cytosol)

Terpenoid backbone biosynthesis
1. 1-deoxy-D-xylulose 5-phosphate synthase, EC 2.2.1.7
   Glyceraldehyde 3-phosphate + proton + pyruvate → carbon dioxide + 1-deoxy-D-xylulose 5-phosphate  (cytosol)
   Genes: 585524.3.peg.186

Urea cycle
1. L-Glutamate 5-Semialdehyde Dehydratase (Spontaneous)
   L-Glutamate 5-semialdehyde → 1-Pyrroline-5-carboxylate + Water + proton  (cytosol)
2. Ornithine Decarboxylase, EC 4.1.1.17
   proton + Ornithine → carbon dioxide + Putrescine  (cytosol)
   Genes: 585524.3.peg.921

tRNA Charging
1. Glutamyl-tRNA synthetase, EC 6.1.1, 6.1.1.17, 6.1.1.24
   ATP + L-glutamate(1-) + tRNA (Glu) → AMP + L-Glutamyl-tRNA(Glu) + Diphosphate  (cytosol)
   Genes: 585524.3.peg.722

Glyoxylate and dicarboxylate metabolism
1. Glycolate dehydrogenase (NAD), EC 1.1.1.26, 1.1.1.29, 1.1.1.79
   glyoxylate + proton + Nicotinamide adenine dinucleotide - reduced → glycolate + Nicotinamide adenine dinucleotide  (cytosol)
   Genes: 585524.3.peg.113
2. Glycolate Dehydrogenase (NADP), EC 1.1.1.79
   glyoxylate + proton + Nicotinamide adenine dinucleotide phosphate - reduced → glycolate + Nicotinamide adenine dinucleotide phosphate  (cytosol)
   Genes: 585524.3.peg.113

Miscellaneous
1. Carboxylic Acid Dissociation
   carbon dioxide + Water ⇌ proton + Bicarbonate  (cytosol)

Oxidative phosphorylation
1. Inorganic Diphosphatase, EC 3.6.1.1
   Water + Diphosphate → proton + 2 hydrogenphosphate  (cytosol)
   Genes: 585524.3.peg.1345

Propanoate metabolism
1. Phosphate acetyltransferase, EC 2.3.1.222, 2.3.1.8
   hydrogenphosphate + Propanoyl-CoA → Coenzyme A + Propanoyl phosphate  (cytosol)
   Genes: 585524.3.peg.1015
2. Propionate kinase, EC 2.7.2.15
   ADP + Propanoyl phosphate ⇌ ATP + propionate  (cytosol)
   Genes: 585524.3.peg.111 or 585524.3.peg.618

Plant polysaccharide degradation
1. raffinose hydrolyzing enzyme, EC 3.2.1.26
   Water + Raffinose → D-Fructose + Melibiose  (cytosol)
   Genes: 585524.3.peg.977
2. sucrose hydrolyzing enzyme, EC 2.4.1.10, 2.4.1.4, 2.4.1.9
   Water + Sucrose → D-Fructose + D-glucose  (cytosol)
   Genes: 585524.3.peg.1058

Others
1. RE3351C
   5-Hydroxyisourate + Water ⇌ (R)-Allantoin + carbon dioxide  (cytosol)

Butanoate metabolism
1. succinate-semialdehyde dehydrogenase (NAD), reversible
   Water + Nicotinamide adenine dinucleotide + Succinic semialdehyde ⇌ 2 proton + Nicotinamide adenine dinucleotide - reduced + Succinate  (cytosol)
   Genes: 585524.3.peg.991
2. succinate-semialdehyde dehydrogenase (NADP), reversible
   Water + Nicotinamide adenine dinucleotide phosphate + Succinic semialdehyde ⇌ 2 proton + Nicotinamide adenine dinucleotide phosphate - reduced + Succinate  (cytosol)
   Genes: 585524.3.peg.991

ROS detoxification
1. hydrogen peroxide reductase (thioredoxin), EC 1.11.1.15, 1.11.1.16
   Hydrogen peroxide + Reduced thioredoxin → 2 Water + Oxidized thioredoxin  (cytosol)
   Genes: 585524.3.peg.959

Sulfur metabolism
1. Thioredoxin reductase (EC 1.8.1.9)
   proton + Nicotinamide adenine dinucleotide phosphate - reduced + Oxidized thioredoxin ⇌ Nicotinamide adenine dinucleotide phosphate + Reduced thioredoxin  (cytosol)
   Genes: 585524.3.peg.690 or 585524.3.peg.937